H. lacustris strain nies (asaldivar93/haematococcus_lacustris): Photosynthesis
Organism: an organism or community that the file does not name
4 reactions and 4 genes.
The model file names no subsystems; reactions are grouped by the subsystem or pathway that their identifiers have in BiGG, VMH, KEGG or MetaCyc, so a group may be only a fragment of its pathway.

1. ATP synthase, EC 3.6.3.14
   ADP [chloroplast] + 4 H+ [thylakoid] + phosphate [chloroplast] -> ATP [chloroplast] + 3 H+ [chloroplast] + H2O [thylakoid]
   Genes: KAJ9519227.1
   MetaNetX MNXR153058

2. succinate dehydrogenase (chloroplast), EC 1.3.5.1, 1.3.99.1
   FAD + succinate -> fumarate + FADH2  (chloroplast)
   Genes: KAJ9523995.1
   Rhea 30343|30344|30345|30346; KEGG R00408; MetaNetX MNXR192659

3. cytochrome b6/f complex
   2 H+ [chloroplast] + 2 Plastocyanin(Cu2+) [thylakoid] + Plastoquinol [thylakoid] -> 4 H+ [thylakoid] + 2 Plastocyanin(Cu+) [thylakoid] + Plastoquinone [thylakoid]
   Genes: KAJ9524545.1
   MetaNetX MNXR96463

4. ferredoxin---NADP+ reductase
   a reduced ferredoxin [iron-sulfur] cluster [thylakoid] + H+ [chloroplast] + NADP(+) [chloroplast] -> an oxidized ferredoxin [iron-sulfur] cluster [thylakoid] + NADPH [chloroplast]
   Genes: KAJ9504539.1
   MetaNetX MNXR99610